# Propanoate metabolism - Chlamydia trachomatis RC-L2(s)/3
KEGG pathway ctrw00640
Organism: Chlamydia trachomatis RC-L2(s)/3 (Prokaryotes > Bacteria > Chlamydiota > Chlamydia)
Projected from a reference pathway through KEGG orthologs, so not all of it need apply to this organism.
Class: Metabolism > Carbohydrate metabolism

## Reactions
Thiamin diphosphate + 2-Oxobutanoate => 2-(alpha-Hydroxypropyl)thiamine diphosphate. 2-Oxobutanoate + Thiamin diphosphate <=> 2-(alpha-Hydroxypropyl)thiamine diphosphate + CO2 (R10996, EC 1.2.4.4). Catalysed by 2-oxoisovalerate dehydrogenase E1 component: CTRC3_01790.
2-(alpha-Hydroxypropyl)thiamine diphosphate + Enzyme N6-(lipoyl)lysine <=> Enzyme N6-(S-propyldihydrolipoyl)lysine + Thiamin diphosphate (R10997, EC 1.2.4.4). Catalysed by 2-oxoisovalerate dehydrogenase E1 component: CTRC3_01790.
Enzyme N6-(dihydrolipoyl)lysine => Enzyme N6-(lipoyl)lysine. Enzyme N6-(dihydrolipoyl)lysine + NAD+ <=> Enzyme N6-(lipoyl)lysine + NADH + H+ (R07618, EC 1.8.1.4). Catalysed by dihydrolipoyl dehydrogenase: CTRC3_02960.
Acetyl-CoA => Malonyl-CoA. ATP + Acetyl-CoA + HCO3- <=> ADP + Orthophosphate + Malonyl-CoA (R00742, EC 6.4.1.2). Catalysed by acetyl-CoA carboxylase, biotin carboxylase subunit: CTRC3_00655; acetyl-CoA carboxylase carboxyl transferase subunit alpha: CTRC3_01385; acetyl-CoA carboxylase carboxyl transferase subunit beta: CTRC3_01525; acetyl-CoA carboxylase biotin carboxyl carrier protein: CTRC3_00650.
Succinate <=> Succinyl-CoA. ATP + Succinate + CoA <=> ADP + Orthophosphate + Succinyl-CoA (R00405, EC 6.2.1.5). Catalysed by succinyl-CoA synthetase alpha subunit: CTRC3_04420; succinyl-CoA synthetase beta subunit: sucC (CTRC3_04415).

## Compounds on the reference map, across all species
Acetyl-CoA; Succinate; Thiamin diphosphate; Malonyl-CoA; Succinyl-CoA; beta-Alanine; Propanoyl-CoA; 2-Oxobutanoate; Glycerone phosphate; Propanoate; (S)-Lactate; 3-Oxopropanoate; (S)-Lactaldehyde; Propanal; Acrylic acid; Methylglyoxal; Propane-1,2-diol; (S)-Methylmalonyl-CoA; Propynoate; Lactoyl-CoA; Propenoyl-CoA; 3-Hydroxypropanoate; (R)-Methylmalonyl-CoA; Methylmalonate; 2-Methylcitrate; beta-Alanyl-CoA; Propanoyl phosphate; (Z)-But-2-ene-1,2,3-tricarboxylate; (2S,3R)-3-Hydroxybutane-1,2,3-tricarboxylate; Hydroxyacetone; 3-Hydroxypropionyl-CoA; Propane-1-ol; Propionyladenylate; 2-Hydroxybutanoic acid; 3-Oxopropionyl-CoA; (S)-Methylmalonate semialdehyde; Enzyme N6-(lipoyl)lysine; Enzyme N6-(dihydrolipoyl)lysine; 2-(alpha-Hydroxypropyl)thiamine diphosphate; Enzyme N6-(S-propyldihydrolipoyl)lysine; 2-Methyl-trans-aconitate

## Related pathways
Glycolysis / Gluconeogenesis; Citrate cycle (TCA cycle); Glycine, serine and threonine metabolism; Cysteine and methionine metabolism; Valine, leucine and isoleucine degradation; Pyruvate metabolism; Pantothenate and CoA biosynthesis
